Methylglyoxal Metabolism in Lactobacillus salivarius UCC118
Subsystem of EMBL GEMs Lactobacillus salivarius UCC118, a genome-scale metabolic model of Lactobacillus salivarius UCC118. It holds 5 reactions and 4 genes.
The model file names no subsystems; reactions are grouped by the subsystem or pathway that their identifiers have in BiGG, VMH, KEGG or MetaCyc, so a group may be only a fragment of its pathway.

- Dihydroxyacetone phosphate -> Methylglyoxal + Phosphate in the cytosol. Methylglyoxal synthase (EC 4.2.3.3), encoded by YP_536231.1 (can also be spontaneous).
- H+ + Methylglyoxal + NADPH -> Acetol + NADP+ in the cytosol. Aldose reductase (methylglyoxal) (EC 1.1.1.-), encoded by YP_535216.1.
- H+ + Methylglyoxal + NADH -> D-Lactaldehyde + NAD+ in the cytosol. D-Lactaldehyde:NAD+ 1-oxidoreductase (EC 1.1.1.79), encoded by YP_534934.1.
- Reduced glutathione + Methylglyoxal -> (R)-S-Lactoylglutathione in the cytosol. Lactoylglutathione lyase (EC 4.4.1.5), encoded by YP_534984.1.
- H2O + (R)-S-Lactoylglutathione -> Reduced glutathione + H+ + D-Lactate in the cytosol. Hydroxyacylglutathione hydrolase (EC 3.1.2.6), no gene assigned.

Genes: YP_535216.1, YP_534934.1, YP_534984.1, YP_536231.1